One subsystem of AGORA2 Staphylococcus aureus M0239, a genome-scale metabolic model of Staphylococcus aureus M0239, version 2.01: 8 reactions and 8 genes.

1. L-alanine dehydrogenase, EC 1.4.1.1
   L-alanine + H2O + NAD+ → H+ + NADH + Ammonium + Pyruvate  (cytosol)
   Genes: 1157018.3.842.peg or 1157018.3.1102.peg

2. Alanine Racemase, EC 5.1.1.1
   L-alanine ⇌ D-alanine  (cytosol)
   Genes: 1157018.3.1445.peg

3. D-alanine--D-alanine ligase (EC 6.3.2.4)
   2 D-alanine + ATP → ADP + D-Alanyl-D-alanine + H+ + phosphate  (cytosol)

4. Argininosuccinate Lyase, EC 4.3.2.1
   N(omega)-(L-Arginino)succinate ⇌ L-arginine + Fumarate  (cytosol)
   Genes: 1157018.3.1290_25.peg or 1157018.3.352_26.peg

5. Argininosuccinate Synthase, EC 6.3.4.5
   L-aspartate + ATP + L-citrulline → AMP + N(omega)-(L-Arginino)succinate + H+ + Diphosphate  (cytosol)
   Genes: 1157018.3.353_23.peg

6. Asparagine Synthase (Glutamine-Hydrolysing), EC 6.3.5.4
   L-aspartate + ATP + L-glutamine + H2O → AMP + L-asparagine + L-glutamate + H+ + Diphosphate  (cytosol)

7. L-Asparagine Amidohydrolase / Cyanoamino Acid Metabolism / Nitrogen Metabolism Ec:3.5.1.1 Ec:3.5.1.38
   L-asparagine + H2O → L-aspartate + Ammonium  (cytosol)
   Genes: 1157018.3.880_15.peg

8. Aspartate Transaminase, EC 2.6.1.1
   2-Oxoglutarate + L-aspartate ⇌ L-glutamate + Oxaloacetate  (cytosol)
   Genes: 1157018.3.1319.peg

Subsystem: Alanine and aspartate metabolism